# Metabolic pathways - Oceanobacillus iheyensis (part 6 of 7)
KEGG pathway oih01100
Organism: Oceanobacillus iheyensis (Prokaryotes > Bacteria > Bacilli > Oceanobacillus)
Genes are placed on KEGG's reference pathway by orthology. The organism may not use every step.

Further reactions
- L-Lysine <=> L-2-Aminoadipate 6-semialdehyde. L-Lysine + NAD+ + H2O <=> L-2-Aminoadipate 6-semialdehyde + NADH + Ammonia + H+ (R00446, EC 1.4.1.18). Catalysed by lysine 6-dehydrogenase: OB0862.
- Glutaryl-CoA <=> Glutaconyl-1-CoA. Glutaryl-CoA + Acceptor <=> Glutaconyl-1-CoA + Reduced acceptor (R05579, EC 1.3.99.32). Catalysed by glutaryl-CoA dehydrogenase (non-decarboxylating): OB0864.
- D-Lysine <=> 6-Amino-2-oxohexanoate. D-Lysine + 2-Oxo acid <=> 6-Amino-2-oxohexanoate + D-Amino acid (R02851, EC 2.6.1.21). Catalysed by D-alanine transaminase: daaA.
- L-Serine <=> D-Serine (R00589, EC 5.1.1.10). Catalysed by amino-acid racemase: OB3391.
- L-Serine <=> Dehydroalanine. L-Serine <=> Dehydroalanine + H2O (R00590, EC 4.3.1.17). Catalysed by L-serine dehydratase: OB1518, OB1519.
- L-Serine <=> 5,10-Methylenetetrahydromethanopterin. L-Serine + 5,6,7,8-Tetrahydromethanopterin <=> 5,10-Methylenetetrahydromethanopterin + Glycine + H2O (R09099, EC 2.1.2.1). Catalysed by glycine hydroxymethyltransferase: glyA.
- Chitin <=> N-Acetyl-D-glucosamine. Chitin + H2O <=> N-Acetyl-D-glucosamine + Chitin (R01206, EC 3.2.1.14). Catalysed by chitinase: OB0791.
- Chitin <=> Chitobiose. Chitin + H2O <=> Chitobiose + Chitin (R02334, EC 3.2.1.14). Catalysed by chitinase: OB0791.
- Chitobiose <=> N-Acetyl-D-glucosamine. Chitobiose + H2O <=> 2 N-Acetyl-D-glucosamine (R00022, EC 3.2.1.52). Catalysed by beta-N-acetylhexosaminidase: OB0270, OB1299, OB3206; hexosaminidase: OB3212.
- Uroporphyrinogen I <=> Coproporphyrinogen I. Uroporphyrinogen I <=> Coproporphyrinogen I + 4 CO2 (R04972, EC 4.1.1.37). Catalysed by uroporphyrinogen decarboxylase: hemE.
- Heme <=> Heme O. Heme + H2O + trans,trans-Farnesyl diphosphate <=> Heme O + Diphosphate (R07411, EC 2.5.1.141). Catalysed by heme o synthase: ctaB (OB1436).
- Heme O <=> Heme A. Heme O + H2O + 2 Acceptor <=> Heme A + 2 Reduced acceptor (R07412, EC 1.17.99.9). Catalysed by heme a synthase: ctaA (OB1435).
- Hydroxyproline <=> L-1-Pyrroline-3-hydroxy-5-carboxylate. Hydroxyproline + NAD+ <=> L-1-Pyrroline-3-hydroxy-5-carboxylate + NADH + H+ (R03291, EC 1.5.1.2). Catalysed by pyrroline-5-carboxylate reductase: OB0013.
- Hydroxyproline <=> L-1-Pyrroline-3-hydroxy-5-carboxylate. Hydroxyproline + NADP+ <=> L-1-Pyrroline-3-hydroxy-5-carboxylate + NADPH + H+ (R03293, EC 1.5.1.2). Catalysed by pyrroline-5-carboxylate reductase: OB0013.
- alpha-D-Ribose 1-phosphate <=> D-Ribose 5-phosphate (R01057, EC 5.4.2.2, 5.4.2.7). Catalysed by phosphoglucomutase: OB3037; phosphopentomutase: drm (OB1846).
- UMP <=> Uridine. UMP + H2O <=> Uridine + Orthophosphate (R00963, EC 3.1.3.5). Catalysed by 5'-nucleotidase: OB2373.
- UMP <=> Uracil. UMP + Diphosphate <=> Uracil + 5-Phospho-alpha-D-ribose 1-diphosphate (R00966, EC 2.4.2.9). Catalysed by uracil phosphoribosyltransferase: upp (OB2984); pyrimidine operon attenuation protein / uracil phosphoribosyltransferase: pyrR (OB1487).
- UMP <=> Uridine. UTP + Uridine <=> UDP + UMP (R00967). Catalysed by uridine kinase: udk.
- UMP <=> Uridine. GTP + Uridine <=> GDP + UMP (R00968, EC 2.7.1.48). Catalysed by uridine kinase: udk.
- UMP <=> Uridine. ITP + Uridine <=> IDP + UMP (R00970). Catalysed by uridine kinase: udk.
- UMP <=> Uridine. dGTP + Uridine <=> dGDP + UMP (R01880). Catalysed by uridine kinase: udk.
- UMP <=> Uridine. dTTP + Uridine <=> dTDP + UMP (R02097). Catalysed by uridine kinase: udk.
- UMP <=> Uridine. dCTP + Uridine <=> dCDP + UMP (R02327). Catalysed by uridine kinase: udk.
- UMP <=> Uridine. dUTP + Uridine <=> dUDP + UMP (R02332). Catalysed by uridine kinase: udk.
- Thiamin diphosphate <=> Thiamin monophosphate. Thiamin diphosphate + H2O <=> Thiamin monophosphate + Orthophosphate (R00615, EC 3.6.1.-). Catalysed by ribosome biogenesis GTPase / thiamine phosphate phosphatase: OB0344, OB1510.
- Thiamin diphosphate <=> Thiamin triphosphate. Thiamin diphosphate + ADP <=> Thiamin triphosphate + AMP (R11319, EC 2.7.4.3). Catalysed by adenylate kinase: adk.
- Inositol 1-phosphate <=> myo-Inositol. Inositol 1-phosphate + H2O <=> myo-Inositol + Orthophosphate (R01185, EC 3.1.3.25). Catalysed by myo-inositol-1(or 4)-monophosphatase: OB1422.
- D-Tagaturonate <=> D-Fructuronate (R11624, EC 5.1.2.7). Catalysed by tagaturonate epimerase: OB0366.
- Links Menaquinol and Menaquinone. 2 Menaquinol + Oxygen + n H+ <=> 2 Menaquinone + 2 H2O + n H+ (R09492, EC 7.1.1.5). Catalysed by cytochrome aa3-600 menaquinol oxidase subunit II: qoxA (OB2253); cytochrome aa3-600 menaquinol oxidase subunit I: qoxB (OB2254); cytochrome aa3-600 menaquinol oxidase subunit III: qoxC (OB2255); cytochrome aa3-600 menaquinol oxidase subunit IV: OB2256.
- Menaquinone <=> Menaquinol. Menaquinone + H+ + NADH <=> Menaquinol + NAD+ (R02964, EC 1.6.5.2). Catalysed by NAD(P)H dehydrogenase (quinone): wrbA (OB3102).
- 2-Polyprenyl-6-methoxy-1,4-benzoquinone <=> 2-Polyprenyl-3-methyl-6-methoxy-1,4-benzoquinone. 2-Polyprenyl-6-methoxy-1,4-benzoquinone + S-Adenosyl-L-methionine <=> 2-Polyprenyl-3-methyl-6-methoxy-1,4-benzoquinone + S-Adenosyl-L-homocysteine (R08774). Catalysed by demethylmenaquinone methyltransferase / 2-methoxy-6-polyprenyl-1,4-benzoquinol methylase: gerCB.
- Links Ubiquinol and Ubiquinone. 2 Ubiquinol + Oxygen + 4 H+ <=> 2 Ubiquinone + 2 H2O + 4 H+ (R11325, EC 7.1.1.7). Catalysed by cytochrome bd ubiquinol oxidase subunit I: OB1050; cytochrome bd ubiquinol oxidase subunit II: OB1049.
- L-Homocysteine <=> Hydrogen sulfide. L-Homocysteine + H2O <=> Hydrogen sulfide + Ammonia + 2-Oxobutanoate (R01283, EC 4.4.1.2). Catalysed by cystathionine gamma-lyase / homocysteine desulfhydrase: metC.
- meso-2,6-Diaminoheptanedioate <=> UDP-N-acetylmuramoyl-L-alanyl-gamma-D-glutamyl-meso-2,6-diaminopimelate. ATP + UDP-N-acetylmuramoyl-L-alanyl-D-glutamate + meso-2,6-Diaminoheptanedioate <=> ADP + Orthophosphate + UDP-N-acetylmuramoyl-L-alanyl-gamma-D-glutamyl-meso-2,6-diaminopimelate (R02788, EC 6.3.2.13). Catalysed by UDP-N-acetylmuramoyl-L-alanyl-D-glutamate--2,6-diaminopimelate ligase: murE (OB1466).
- UDP-N-acetylmuramoyl-L-alanyl-gamma-D-glutamyl-meso-2,6-diaminopimelate <=> UDP-N-acetylmuramoyl-L-alanyl-D-glutamyl-6-carboxy-L-lysyl-D-alanyl-D-alanine. ATP + UDP-N-acetylmuramoyl-L-alanyl-gamma-D-glutamyl-meso-2,6-diaminopimelate + D-Alanyl-D-alanine <=> ADP + Orthophosphate + UDP-N-acetylmuramoyl-L-alanyl-D-glutamyl-6-carboxy-L-lysyl-D-alanyl-D-alanine (R04617, EC 6.3.2.10). Catalysed by UDP-N-acetylmuramoyl-tripeptide--D-alanyl-D-alanine ligase: murF (OB1467).
- UDP-N-acetylmuramoyl-L-alanyl-D-glutamyl-6-carboxy-L-lysyl-D-alanyl-D-alanine <=> Undecaprenyl-diphospho-N-acetylmuramoyl-L-alanyl-D-glutamyl-meso-2,6-diaminopimeloyl-D-alanyl-D-alanine. UDP-N-acetylmuramoyl-L-alanyl-D-glutamyl-6-carboxy-L-lysyl-D-alanyl-D-alanine + di-trans,poly-cis-Undecaprenyl phosphate <=> UMP + Undecaprenyl-diphospho-N-acetylmuramoyl-L-alanyl-D-glutamyl-meso-2,6-diaminopimeloyl-D-alanyl-D-alanine (R05630, EC 2.7.8.13). Catalysed by phospho-N-acetylmuramoyl-pentapeptide-transferase: mraY (OB1468).
- Undecaprenyl-diphospho-N-acetylmuramoyl-L-alanyl-D-glutamyl-meso-2,6-diaminopimeloyl-D-alanyl-D-alanine <=> Undecaprenyl-diphospho-N-acetylmuramoyl-(N-acetylglucosamine)-L-alanyl-D-glutamyl-meso-2,6-diaminopimeloyl-D-alanyl-D-alanine. Undecaprenyl-diphospho-N-acetylmuramoyl-L-alanyl-D-glutamyl-meso-2,6-diaminopimeloyl-D-alanyl-D-alanine + UDP-N-acetyl-alpha-D-glucosamine <=> Undecaprenyl-diphospho-N-acetylmuramoyl-(N-acetylglucosamine)-L-alanyl-D-glutamyl-meso-2,6-diaminopimeloyl-D-alanyl-D-alanine + UDP (R05032, EC 2.4.1.227). Catalysed by UDP-N-acetylglucosamine--N-acetylmuramyl-(pentapeptide) pyrophosphoryl-undecaprenol N-acetylglucosamine transferase: murG (OB1093).
- Sucrose <=> D-Glucose + D-Fructose. Sucrose + H2O <=> D-Fructose + D-Glucose (R00801, EC 3.2.1.20). Catalysed by alpha-glucosidase: OB2556.
- Cellobiose <=> D-Glucose. Cellobiose + H2O <=> 2 D-Glucose (R00306, EC 3.2.1.21). Catalysed by beta-glucosidase: OB0779.
- Cellodextrin <=> Cellobiose. Cellodextrin + (n-2) H2O <=> (n-2) D-Glucose + Cellobiose (R02887, EC 3.2.1.21). Catalysed by beta-glucosidase: OB0779.
- beta-D-Glucoside <=> D-Glucose. beta-D-Glucoside + H2O <=> D-Glucose + ROH (R03527, EC 3.2.1.21). Catalysed by beta-glucosidase: OB0779.
- D-Glucuronolactone <=> D-Glucarate. D-Glucuronolactone + NAD+ + 2 H2O <=> D-Glucarate + NADH + H+ (R02957, EC 1.2.1.3). Catalysed by aldehyde dehydrogenase (NAD+): OB0222, OB0484, OB1857.
- D-Glucarate <=> 5-Dehydro-4-deoxy-D-glucarate. D-Glucarate <=> 5-Dehydro-4-deoxy-D-glucarate + H2O (R02752, EC 4.2.1.40). Catalysed by glucarate dehydratase: OB2836.
- 5-Dehydro-4-deoxy-D-glucarate <=> 2,5-Dioxopentanoate. 5-Dehydro-4-deoxy-D-glucarate <=> 2,5-Dioxopentanoate + H2O + CO2 (R02279, EC 4.2.1.41). Catalysed by 5-dehydro-4-deoxyglucarate dehydratase: OB2841.
- 2,5-Dioxopentanoate <=> 2-Oxoglutarate. 2,5-Dioxopentanoate + NAD+ + H2O <=> 2-Oxoglutarate + NADH + H+ (R11768, EC 1.2.1.-). Catalysed by alpha-ketoglutaric semialdehyde dehydrogenase: OB0861, OB2840.
- D-Glucarate <=> 2-Dehydro-3-deoxy-D-glucarate. D-Glucarate <=> 2-Dehydro-3-deoxy-D-glucarate + H2O (R08056, EC 4.2.1.40). Catalysed by glucarate dehydratase: OB2836.
- L-Xylulose <=> L-Xylulose 1-phosphate. ATP + L-Xylulose <=> ADP + L-Xylulose 1-phosphate (R01902, EC 2.7.1.5). Catalysed by rhamnulokinase: OB0495.
- L-Xylulose 1-phosphate <=> Glycolaldehyde. L-Xylulose 1-phosphate <=> Glycerone phosphate + Glycolaldehyde (R01785, EC 4.1.2.19). Catalysed by rhamnulose-1-phosphate aldolase: OB0497.
- L-Arabinose <=> L-Ribulose (R01761, EC 5.3.1.4). Catalysed by L-arabinose isomerase: OB2797.
- O-Succinyl-L-homoserine <=> 2-Oxobutanoate. O-Succinyl-L-homoserine + H2O <=> 2-Oxobutanoate + Succinate + Ammonia (R00999, EC 2.5.1.48). Catalysed by cystathionine gamma-synthase: OB2949.
- O-Succinyl-L-homoserine <=> L-Homocysteine. O-Succinyl-L-homoserine + Hydrogen sulfide <=> L-Homocysteine + Succinate (R01288, EC 2.5.1.48). Catalysed by cystathionine gamma-synthase: OB2949.
- Indole-3-acetaldehyde <=> Indole-3-acetate. Indole-3-acetaldehyde + NAD+ + H2O <=> Indole-3-acetate + NADH + H+ (R02678, EC 1.2.1.3). Catalysed by aldehyde dehydrogenase (NAD+): OB0222, OB0484, OB1857.
- L-Tryptophan <=> Indolepyruvate. L-Tryptophan + H2O + Oxygen <=> Indolepyruvate + Ammonia + Hydrogen peroxide (R00677, EC 1.4.3.2). Catalysed by L-amino-acid oxidase: OB1296.
- (Indol-3-yl)acetamide <=> Indole-3-acetate. (Indol-3-yl)acetamide + H2O <=> Indole-3-acetate + Ammonia (R03096, EC 3.5.1.4). Catalysed by amidase: OB0711.
- L-Formylkynurenine <=> Formylanthranilate. L-Formylkynurenine + H2O <=> Formylanthranilate + L-Alanine (R03936, EC 3.7.1.3). Catalysed by kynureninase: OB0756.
- Formylanthranilate <=> Anthranilate. Formylanthranilate + H2O <=> Formate + Anthranilate (R00988, EC 3.5.1.9). Catalysed by arylformamidase: OB0755.
- Anthranilate <=> L-Kynurenine. L-Kynurenine + H2O <=> Anthranilate + L-Alanine (R00987, EC 3.7.1.3). Catalysed by kynureninase: OB0756.
- 3-Hydroxyanthranilate <=> Cinnavalininate. 2 3-Hydroxyanthranilate + 4 Oxygen <=> Cinnavalininate + 2 Superoxide + 2 Hydrogen peroxide + 2 H+ (R02670, EC 1.11.1.6). Catalysed by catalase: OB0435, OB0633, katB (OB2659), OB2782, OB3262.
- Nicotinate D-ribonucleotide <=> Nicotinate. Nicotinate D-ribonucleotide + Diphosphate + ADP + Orthophosphate <=> Nicotinate + 5-Phospho-alpha-D-ribose 1-diphosphate + ATP + H2O + H+ (R01724, EC 6.3.4.21). Catalysed by nicotinate phosphoribosyltransferase: OB0386.
- Nicotinate D-ribonucleotide <=> Nicotinate D-ribonucleoside. Nicotinate D-ribonucleotide + H2O <=> Nicotinate D-ribonucleoside + Orthophosphate (R03346, EC 3.1.3.5). Catalysed by 5'-nucleotidase: OB2373.
- Nicotinate D-ribonucleoside <=> Nicotinate. Nicotinate D-ribonucleoside + Orthophosphate <=> Nicotinate + alpha-D-Ribose 1-phosphate + H+ (R02295, EC 2.4.2.1). Catalysed by purine-nucleoside phosphorylase: pnp; purine-nucleoside phosphorylase: OB2345.
- NAD+ <=> NADP+. ATP + NAD+ <=> ADP + NADP+ (R00104, EC 2.7.1.23). Catalysed by NAD+ kinase: ppnK (OB1221), OB2196.
- NAD+ <=> Nicotinamide. NAD+ + Histone N6-acetyl-L-lysine + H2O <=> Nicotinamide + Histone-L-lysine + O-Acetyl-ADP-ribose + H+ (R10633, EC 2.3.1.286). Catalysed by NAD-dependent protein deacetylase/lipoamidase: OB3159.
- NAD+ <=> Nicotinamide. NAD+ + Protein N6-acetyl-L-lysine + H2O <=> Nicotinamide + Protein lysine + O-Acetyl-ADP-ribose + H+ (R10634, EC 2.3.1.286). Catalysed by NAD-dependent protein deacetylase/lipoamidase: OB3159.
- dGDP <=> dGTP. dGTP + Pyruvate <=> dGDP + Phosphoenolpyruvate (R01858, EC 2.7.1.40). Catalysed by pyruvate kinase: pykA.
- dGDP <=> dGMP. ATP + dGMP <=> ADP + dGDP (R02090, EC 2.7.4.8). Catalysed by guanylate kinase: OB1502.
- dCDP <=> dCMP. ATP + dCMP <=> ADP + dCDP (R01665, EC 2.7.4.25). Catalysed by CMP/dCMP kinase: cmk.
- 4-Methyl-2-oxopentanoate <=> L-Leucine. L-Leucine + H2O + NAD+ <=> 4-Methyl-2-oxopentanoate + Ammonia + NADH + H+ (R01088, EC 1.4.1.9). Catalysed by leucine dehydrogenase: OB1869.
- Links Enzyme N6-(lipoyl)lysine + 4-Methyl-2-oxopentanoate and [Dihydrolipoyllysine-residue (2-methylpropanoyl)transferase] S-(3-methylbutanoyl)dihydrolipoyllysine. 4-Methyl-2-oxopentanoate + Enzyme N6-(lipoyl)lysine <=> [Dihydrolipoyllysine-residue (2-methylpropanoyl)transferase] S-(3-methylbutanoyl)dihydrolipoyllysine + CO2 (R01702, EC 1.2.4.4). Catalysed by 2-oxoisovalerate dehydrogenase E1 component subunit alpha: OB1866, OB2877; 2-oxoisovalerate dehydrogenase E1 component subunit beta: OB1865, OB2876.
- L-Alanine <=> Pyruvate. L-Alanine + NAD+ + H2O <=> Pyruvate + Ammonia + NADH + H+ (R00396, EC 1.4.1.1). Catalysed by alanine dehydrogenase: OB2188, OB3225.
- L-Alanine <=> D-Alanine (R00401, EC 5.1.1.1). Catalysed by alanine racemase: OB3149, OB3226.
- 2,3-Dihydroxytoluene <=> 2-Hydroxy-6-keto-2,4-heptadienoate. 2,3-Dihydroxytoluene + Oxygen <=> 2-Hydroxy-6-keto-2,4-heptadienoate (R04089, EC 1.13.11.2). Catalysed by catechol 2,3-dioxygenase: OB0442.
- Formate <=> CO2. Formate + NAD+ <=> H+ + CO2 + NADH (R00519, EC 1.17.1.9). Catalysed by formate dehydrogenase: OB0717.
- L-Citrulline <=> L-Arginine. L-Arginine + H2O <=> L-Citrulline + Ammonia (R00552, EC 3.5.3.6). Catalysed by arginine deiminase: OB3197.
- N(omega)-Hydroxyarginine <=> Nitric oxide. 2 N(omega)-Hydroxyarginine + Reduced flavodoxin + 2 Oxygen <=> 2 L-Citrulline + 2 Nitric oxide + Oxidized flavodoxin + 2 H2O (R11713, EC 1.14.14.47). Catalysed by nitric-oxide synthase, bacterial: OB2691.
- 4-Guanidinobutanamide <=> 4-Guanidinobutanoate. 4-Guanidinobutanamide + H2O <=> 4-Guanidinobutanoate + Ammonia (R03180, EC 3.5.1.4). Catalysed by amidase: OB0711.
- L-Arginine <=> D-Arginine (R00567, EC 5.1.1.10). Catalysed by amino-acid racemase: OB3391.
- D-Arginine <=> 5-Guanidino-2-oxopentanoate. D-Arginine + 2-Oxo acid <=> 5-Guanidino-2-oxopentanoate + D-Amino acid (R02924, EC 2.6.1.21). Catalysed by D-alanine transaminase: daaA.
- L-Arginine <=> N(omega)-Hydroxyarginine. 2 L-Arginine + 2 Reduced flavodoxin + 2 Oxygen <=> 2 N(omega)-Hydroxyarginine + 2 Oxidized flavodoxin + 2 H2O (R11712, EC 1.14.14.47). Catalysed by nitric-oxide synthase, bacterial: OB2691.
- L-Citrulline <=> L-Arginine. 2 L-Arginine + 3 Reduced flavodoxin + 4 Oxygen <=> 2 L-Citrulline + 2 Nitric oxide + 3 Oxidized flavodoxin + 4 H2O (R11711, EC 1.14.14.47). Catalysed by nitric-oxide synthase, bacterial: OB2691.
- Indole <=> L-Tryptophan. L-Serine + Indole <=> L-Tryptophan + H2O (R00674, EC 4.2.1.20). Catalysed by tryptophan synthase alpha chain: OB0521; tryptophan synthase beta chain: OB0522.
- Pyridoxamine phosphate <=> Pyridoxamine. ATP + Pyridoxamine <=> ADP + Pyridoxamine phosphate (R02493, EC 2.7.1.35). Catalysed by pyridoxine kinase: thiD.
- D-Gluconic acid <=> 6-Phospho-D-gluconate. ATP + D-Gluconic acid <=> ADP + 6-Phospho-D-gluconate (R01737, EC 2.7.1.12). Catalysed by gluconokinase: gntK (OB3189).
- 2-Dehydro-3-deoxy-D-gluconate <=> (4S)-4,6-Dihydroxy-2,5-dioxohexanoate. 2-Dehydro-3-deoxy-D-gluconate + NAD+ <=> (4S)-4,6-Dihydroxy-2,5-dioxohexanoate + NADH + H+ (R01542, EC 1.1.1.127). Catalysed by 2-dehydro-3-deoxy-D-gluconate 5-dehydrogenase: OB2814.
- O-Phospho-L-serine <=> L-Cysteine. O-Phospho-L-serine + Hydrogen sulfide <=> L-Cysteine + Orthophosphate (R07274, EC 2.5.1.47). Catalysed by cysteine synthase: OB0084, OB1703.
- Thiamine <=> 5-(2-Hydroxyethyl)-4-methylthiazole + 4-Amino-5-hydroxymethyl-2-methylpyrimidine. Thiamine + H2O <=> 4-Amino-5-hydroxymethyl-2-methylpyrimidine + 5-(2-Hydroxyethyl)-4-methylthiazole + H+ (R02133, EC 3.5.99.2). Catalysed by thiaminase (transcriptional activator TenA): OB0475, OB0641.
- 4-Amino-5-aminomethyl-2-methylpyrimidine <=> 4-Amino-5-hydroxymethyl-2-methylpyrimidine. 4-Amino-5-aminomethyl-2-methylpyrimidine + H2O <=> 4-Amino-5-hydroxymethyl-2-methylpyrimidine + Ammonia (R09993, EC 3.5.99.2). Catalysed by thiaminase (transcriptional activator TenA): OB0475, OB0641.
- Tryptamine <=> Indole-3-acetaldehyde. Tryptamine + H2O + Oxygen <=> Indole-3-acetaldehyde + Ammonia + Hydrogen peroxide (R02173, EC 1.4.3.4). Catalysed by monoamine oxidase: OB1296.
- Thymine <=> Thymidine. Thymidine + Orthophosphate <=> Thymine + 2-Deoxy-D-ribose 1-phosphate (R01570, EC 2.4.2.2). Catalysed by pyrimidine-nucleoside phosphorylase: pdp.
- Thymidine <=> dTMP. ATP + Thymidine <=> ADP + dTMP (R01567, EC 2.7.1.21). Catalysed by thymidine kinase: tdk (OB2999).
- Thymidine <=> dTMP. dTMP + H2O <=> Thymidine + Orthophosphate (R01569, EC 3.1.3.5). Catalysed by 5'-nucleotidase: OB2373.
- Coenzyme F420 <=> Coenzyme F420-3. ATP + Coenzyme F420 + L-Glutamate <=> ADP + Coenzyme F420-3 + Orthophosphate (R09401, EC 6.3.2.32). Catalysed by gamma-F420-2:alpha-L-glutamate ligase: OB2060.
- 3-Hydroxypimeloyl-CoA <=> 3-Oxopimeloyl-CoA. 3-Hydroxypimeloyl-CoA + NAD+ <=> 3-Oxopimeloyl-CoA + NADH + H+ (R05305, EC 1.1.1.35). Catalysed by 3-hydroxyacyl-CoA dehydrogenase: OB2395.
- 3-Oxopimeloyl-CoA <=> Glutaryl-CoA. 3-Oxopimeloyl-CoA + CoA <=> Glutaryl-CoA + Acetyl-CoA (R05586, EC 2.3.1.16). Catalysed by acetyl-CoA acyltransferase: OB2394, OB2672.
- Biotin <=> Biotinyl-5'-AMP. ATP + Biotin <=> Diphosphate + Biotinyl-5'-AMP (R01074, EC 6.3.4.15). Catalysed by BirA family transcriptional regulator, biotin operon repressor / biotin---[acetyl-CoA-carboxylase] ligase: birA (OB1764).
- Biotinyl-5'-AMP <=> Holo-[carboxylase]. Biotinyl-5'-AMP + Apo-[carboxylase] <=> AMP + Holo-[carboxylase] (R05145, EC 6.3.4.15). Catalysed by BirA family transcriptional regulator, biotin operon repressor / biotin---[acetyl-CoA-carboxylase] ligase: birA.
- Allantoate <=> (S)-Ureidoglycine. Allantoate + H2O <=> (S)-Ureidoglycine + Ammonia + CO2 (R02423, EC 3.5.3.9). Catalysed by allantoate deiminase: OB3286, OB3444.
- HCO3- <=> CO2. HCO3- + H+ <=> CO2 + H2O (R10092, EC 4.2.1.1). Catalysed by carbonic anhydrase: OB1097.
- Starch <=> Dextrin. Starch <=> Dextrin + Maltose (R02112, EC 3.2.1.133). Catalysed by cyclomaltodextrinase / maltogenic alpha-amylase / neopullulanase: OB1185, OB2561.
- Cyclomaltodextrin <=> Maltodextrin. Cyclomaltodextrin + H2O <=> Maltodextrin (R03122, EC 3.2.1.54). Catalysed by cyclomaltodextrinase / maltogenic alpha-amylase / neopullulanase: OB1185, OB2561.
- Maltodextrin <=> Maltose. Maltodextrin + H2O <=> Maltose (R11262, EC 3.2.1.133). Catalysed by cyclomaltodextrinase / maltogenic alpha-amylase / neopullulanase: OB1185, OB2561.
- Maltose <=> D-Glucose. Maltose + H2O <=> 2 D-Glucose (R00028, EC 3.2.1.20). Catalysed by alpha-glucosidase: OB2556.
- Tetrahydrobiopterin <=> 7,8-Dihydrobiopterin. Tetrahydrobiopterin + NADP+ <=> 7,8-Dihydrobiopterin + NADPH + H+ (R11765, EC 1.5.1.3). Catalysed by dihydrofolate reductase: dfrA.
- Naringenin <=> Naringenin 7-O-beta-D-glucoside. Naringenin 7-O-beta-D-glucoside + H2O <=> Naringenin + beta-D-Glucose (R13081, EC 3.2.1.21). Catalysed by beta-glucosidase: OB0779.
- Tyramine <=> 4-Hydroxyphenylacetaldehyde. Tyramine + H2O + Oxygen <=> 4-Hydroxyphenylacetaldehyde + Ammonia + Hydrogen peroxide (R02382, EC 1.4.3.4). Catalysed by monoamine oxidase: OB1296.
- (S)-4-Hydroxymandelonitrile <=> Dhurrin. Dhurrin + H2O <=> (S)-4-Hydroxymandelonitrile + beta-D-Glucose (R10035, EC 3.2.1.21). Catalysed by beta-glucosidase: OB0779.
- Reduced FMN <=> FMN. Reduced FMN + NADP+ <=> FMN + NADPH + H+ (R05706, EC 1.5.1.38). Catalysed by FMN reductase: OB0356, OB3079, OB3146; FMN reductase (NADPH): OB1385.
- Methylamine <=> N-Methyl-L-glutamate. Methylamine + L-Glutamate <=> Ammonia + N-Methyl-L-glutamate (R01586, EC 2.1.1.21). Catalysed by methylamine---glutamate N-methyltransferase subunit C: OB0697.
- Dopamine <=> 3,4-Dihydroxyphenylacetaldehyde. Dopamine + H2O + Oxygen <=> 3,4-Dihydroxyphenylacetaldehyde + Ammonia + Hydrogen peroxide (R04300, EC 1.4.3.4). Catalysed by monoamine oxidase: OB1296.
- Dopamine <=> 3-Methoxytyramine. S-Adenosyl-L-methionine + Dopamine <=> S-Adenosyl-L-homocysteine + 3-Methoxytyramine (R04301, EC 2.1.1.6). Catalysed by catechol O-methyltransferase: OB0295.
- 3-Methoxytyramine <=> 3-Methoxy-4-hydroxyphenylacetaldehyde. 3-Methoxytyramine + H2O + Oxygen <=> 3-Methoxy-4-hydroxyphenylacetaldehyde + Hydrogen peroxide + Ammonia (R04890, EC 1.4.3.4). Catalysed by monoamine oxidase: OB1296.
- Homovanillate <=> 3,4-Dihydroxyphenylacetate. S-Adenosyl-L-methionine + 3,4-Dihydroxyphenylacetate <=> S-Adenosyl-L-homocysteine + Homovanillate (R03304, EC 2.1.1.6). Catalysed by catechol O-methyltransferase: OB0295.
- 5-Oxoproline <=> L-Glutamate. ATP + 5-Oxoproline + 2 H2O <=> ADP + Orthophosphate + L-Glutamate (R00251, EC 3.5.2.9). Catalysed by 5-oxoprolinase (ATP-hydrolysing) subunit A: OB2677.
- Propanoate <=> Propanoyl-CoA. ATP + Propanoate + CoA <=> AMP + Diphosphate + Propanoyl-CoA (R00925, EC 6.2.1.1). Catalysed by acetyl-CoA synthetase: OB0022, OB2643.
- Propanoate <=> Propanoyl phosphate. ATP + Propanoate <=> ADP + Propanoyl phosphate (R01353, EC 2.7.2.1). Catalysed by acetate kinase: ackA.
- D-Tagatose 6-phosphate <=> D-Tagatose 1,6-bisphosphate. D-Tagatose 6-phosphate + ATP <=> D-Tagatose 1,6-bisphosphate + ADP (R03236, EC 2.7.1.11). Catalysed by 6-phosphofructokinase 1: pfk.
- D-Tagatose 6-phosphate <=> D-Tagatose 1,6-bisphosphate. CTP + D-Tagatose 6-phosphate <=> CDP + D-Tagatose 1,6-bisphosphate (R03237, EC 2.7.1.11). Catalysed by 6-phosphofructokinase 1: pfk.
- D-Tagatose 6-phosphate <=> D-Tagatose 1,6-bisphosphate. UTP + D-Tagatose 6-phosphate <=> UDP + D-Tagatose 1,6-bisphosphate (R03238, EC 2.7.1.11). Catalysed by 6-phosphofructokinase 1: pfk.
- D-Tagatose 6-phosphate <=> D-Tagatose 1,6-bisphosphate. ITP + D-Tagatose 6-phosphate <=> IDP + D-Tagatose 1,6-bisphosphate (R03239, EC 2.7.1.11). Catalysed by 6-phosphofructokinase 1: pfk.
- myo-Inositol 4-phosphate <=> myo-Inositol. myo-Inositol 4-phosphate + H2O <=> myo-Inositol + Orthophosphate (R01186, EC 3.1.3.25). Catalysed by myo-inositol-1(or 4)-monophosphatase: OB1422.
- Glycerone <=> Glycerone phosphate. Phosphoenolpyruvate + Glycerone <=> Pyruvate + Glycerone phosphate (R01012, EC 2.7.1.121). Catalysed by phosphoenolpyruvate---glycerone phosphotransferase subunit DhaK: OB2474; phosphoenolpyruvate---glycerone phosphotransferase subunit DhaL: OB2473; phosphoenolpyruvate---glycerone phosphotransferase subunit DhaM: OB2472.
- Glycerone <=> Glycerol. Glycerol + NAD+ <=> Glycerone + NADH + H+ (R01034, EC 1.1.1.6). Catalysed by glycerol dehydrogenase: OB0323.
- 4-Aminobutyraldehyde <=> 4-Aminobutanoate. 4-Aminobutyraldehyde + NADP+ + H2O <=> 4-Aminobutanoate + NADPH + H+ (R01986, EC 1.2.1.3). Catalysed by aldehyde dehydrogenase (NAD+): OB0222, OB0484, OB1857.
- 4-Aminobutyraldehyde <=> 4-Aminobutanoate. 4-Aminobutyraldehyde + NAD+ + H2O <=> 4-Aminobutanoate + NADH + H+ (R02549, EC 1.2.1.3). Catalysed by aldehyde dehydrogenase (NAD+): OB0222, OB0484, OB1857.
- Putrescine <=> N-Acetylputrescine. Acetyl-CoA + Putrescine <=> CoA + N-Acetylputrescine (R01154, EC 2.3.1.57). Catalysed by diamine N-acetyltransferase: OB1723.
- 5-Hydroxy-N-formylkynurenine <=> 5-Hydroxykynurenine. 5-Hydroxy-N-formylkynurenine + H2O <=> 5-Hydroxykynurenine + Formate (R04911, EC 3.5.1.9). Catalysed by arylformamidase: OB0755.
- L-Noradrenaline <=> 3,4-Dihydroxymandelaldehyde. L-Noradrenaline + H2O + Oxygen <=> 3,4-Dihydroxymandelaldehyde + Ammonia + Hydrogen peroxide (R02532, EC 1.4.3.4). Catalysed by monoamine oxidase: OB1296.
- 3,4-Dihydroxymandelaldehyde <=> L-Adrenaline. L-Adrenaline + H2O + Oxygen <=> 3,4-Dihydroxymandelaldehyde + Methylamine + Hydrogen peroxide (R02919, EC 1.4.3.4). Catalysed by monoamine oxidase: OB1296.
- L-Adrenaline <=> L-Metanephrine. S-Adenosyl-L-methionine + L-Adrenaline <=> S-Adenosyl-L-homocysteine + L-Metanephrine (R02920, EC 2.1.1.6). Catalysed by catechol O-methyltransferase: OB0295.
- L-Metanephrine <=> 3-Methoxy-4-hydroxyphenylglycolaldehyde. L-Metanephrine + H2O + Oxygen <=> 3-Methoxy-4-hydroxyphenylglycolaldehyde + Hydrogen peroxide + Methylamine (R04894, EC 1.4.3.4). Catalysed by monoamine oxidase: OB1296.
- 3,4-Dihydroxymandelaldehyde <=> 3,4-Dihydroxyphenylethyleneglycol. 3,4-Dihydroxyphenylethyleneglycol + NAD+ <=> 3,4-Dihydroxymandelaldehyde + NADH + H+ (R04880, EC 1.1.1.1). Catalysed by alcohol dehydrogenase: OB2801.
- 3,4-Dihydroxyphenylethyleneglycol <=> 3-Methoxy-4-hydroxyphenylethyleneglycol. S-Adenosyl-L-methionine + 3,4-Dihydroxyphenylethyleneglycol <=> S-Adenosyl-L-homocysteine + 3-Methoxy-4-hydroxyphenylethyleneglycol (R04881, EC 2.1.1.6). Catalysed by catechol O-methyltransferase: OB0295.
- 3,4-Dihydroxymandelate <=> 3-Methoxy-4-hydroxymandelate. S-Adenosyl-L-methionine + 3,4-Dihydroxymandelate <=> S-Adenosyl-L-homocysteine + 3-Methoxy-4-hydroxymandelate (R04887, EC 2.1.1.6). Catalysed by catechol O-methyltransferase: OB0295.
- L-Noradrenaline <=> L-Normetanephrine. S-Adenosyl-L-methionine + L-Noradrenaline <=> S-Adenosyl-L-homocysteine + L-Normetanephrine (R02534, EC 2.1.1.6). Catalysed by catechol O-methyltransferase: OB0295.
- L-Normetanephrine <=> 3-Methoxy-4-hydroxyphenylglycolaldehyde. L-Normetanephrine + H2O + Oxygen <=> 3-Methoxy-4-hydroxyphenylglycolaldehyde + Ammonia + Hydrogen peroxide (R04893, EC 1.4.3.4). Catalysed by monoamine oxidase: OB1296.
- L-Glutamate 5-semialdehyde <=> L-Glutamate. L-Glutamate 5-semialdehyde + NAD+ + H2O <=> L-Glutamate + NADH + H+ (R00245, EC 1.2.1.88). Catalysed by 1-pyrroline-5-carboxylate dehydrogenase: rocA.
- 3'-Phosphoadenylyl sulfate <=> Adenylyl sulfate. 3'-Phosphoadenylyl sulfate + H2O <=> Adenylyl sulfate + Orthophosphate (R00508, EC 3.1.3.7). Catalysed by bifunctional oligoribonuclease and PAP phosphatase NrnA: OB2181.
- Galactitol <=> Galactitol 1-phosphate. Galactitol + Protein N(pi)-phospho-L-histidine <=> Galactitol 1-phosphate + Protein histidine (R05570, EC 2.7.1.200). Catalysed by galactitol PTS system EIIA component: OB2755; galactitol PTS system EIIB component: OB2754; galactitol PTS system EIIC component: OB2753.
- D-Galactose <=> D-Tagatose (R13545, EC 5.3.1.4). Catalysed by L-arabinose isomerase: OB2797.
- sn-Glycerol 3-phosphate <=> Glycerone phosphate. sn-Glycerol 3-phosphate + NAD+ <=> Glycerone phosphate + NADH + H+ (R00842, EC 1.1.1.94). Catalysed by glycerol-3-phosphate dehydrogenase (NAD(P)+): gpsA (OB1796).
- sn-Glycerol 3-phosphate <=> Glycerone phosphate. sn-Glycerol 3-phosphate + NADP+ <=> Glycerone phosphate + NADPH + H+ (R00844, EC 1.1.1.94). Catalysed by glycerol-3-phosphate dehydrogenase (NAD(P)+): gpsA.
- sn-Glycerol 3-phosphate <=> Glycerol. ATP + Glycerol <=> ADP + sn-Glycerol 3-phosphate (R00847, EC 2.7.1.30). Catalysed by glycerol kinase: OB2475.
- sn-Glycerol 3-phosphate <=> Glycerone phosphate. sn-Glycerol 3-phosphate + FAD <=> Glycerone phosphate + FADH2 (R00848, EC 1.1.5.3). Catalysed by glycerol-3-phosphate dehydrogenase: OB2471.
- sn-Glycerol 3-phosphate <=> 1-Acyl-sn-glycerol 3-phosphate. Acyl phosphate + sn-Glycerol 3-phosphate <=> 1-Acyl-sn-glycerol 3-phosphate + Orthophosphate (R12241, EC 2.3.1.275). Catalysed by acyl phosphate:glycerol-3-phosphate acyltransferase: OB1689.
- 1,2-Diacyl-sn-glycerol <=> Phosphatidate. ATP + 1,2-Diacyl-sn-glycerol <=> ADP + Phosphatidate (R02240, EC 2.7.1.107). Catalysed by diacylglycerol kinase (ATP): OB0767.
- Diglucosyldiacylglycerol <=> Glycerophosphoglycoglycerolipid. Phosphatidylglycerol + Diglucosyldiacylglycerol <=> 1,2-Diacyl-sn-glycerol + Glycerophosphoglycoglycerolipid (R05081, EC 2.7.8.20). Catalysed by lipoteichoic acid synthase: OB1918.
- alpha-Kojibiosyldiacylglycerol <=> Glycerophosphoglycoglycerolipid. Phosphatidylglycerol + alpha-Kojibiosyldiacylglycerol <=> 1,2-Diacyl-sn-glycerol + Glycerophosphoglycoglycerolipid (R10849, EC 2.7.8.20). Catalysed by lipoteichoic acid synthase: OB1918.
- N-Acetyl-D-glucosamine 6-phosphate <=> D-Glucosamine 6-phosphate. N-Acetyl-D-glucosamine 6-phosphate + H2O <=> D-Glucosamine 6-phosphate + Acetate (R02059, EC 3.5.1.25). Catalysed by N-acetylglucosamine-6-phosphate deacetylase: nagA (OB2907).
- N-Acetyl-D-glucosamine 6-phosphate <=> N-Acetyl-D-mannosamine 6-phosphate (R02087, EC 5.1.3.9). Catalysed by N-acylglucosamine-6-phosphate 2-epimerase: OB2795.
- N-Acetyl-D-glucosamine 6-phosphate <=> N-Acetylmuramic acid 6-phosphate. (R)-Lactate + N-Acetyl-D-glucosamine 6-phosphate <=> N-Acetylmuramic acid 6-phosphate + H2O (R08555, EC 4.2.1.126). Catalysed by N-acetylmuramic acid 6-phosphate etherase: OB0614.
- Globotriaosylceramide <=> Globoside. H2O + Globoside <=> N-Acetyl-D-galactosamine + Globotriaosylceramide (R05963, EC 3.2.1.52). Catalysed by hexosaminidase: OB3212.
- GM3 <=> GM2. GM2 + H2O <=> GM3 + N-Acetyl-D-galactosamine (R06004, EC 3.2.1.52). Catalysed by hexosaminidase: OB3212.
- 5-Dehydro-4-deoxy-D-glucuronate <=> (4S)-4,6-Dihydroxy-2,5-dioxohexanoate (R04383, EC 5.3.1.17). Catalysed by 4-deoxy-L-threo-5-hexosulose-uronate ketol-isomerase: OB2813.
- CDP-diacylglycerol <=> Phosphatidylglycerophosphate. CDP-diacylglycerol + sn-Glycerol 3-phosphate <=> CMP + Phosphatidylglycerophosphate (R01801, EC 2.7.8.5). Catalysed by CDP-diacylglycerol---glycerol-3-phosphate 3-phosphatidyltransferase: pgsA (OB1622).
- Phosphatidylglycerophosphate <=> Phosphatidylglycerol. Phosphatidylglycerophosphate + H2O <=> Phosphatidylglycerol + Orthophosphate (R02029, EC 3.1.3.27). Catalysed by phosphatidylglycerophosphatase: OB1989.
- Cardiolipin <=> Phosphatidylglycerol. 2 Phosphatidylglycerol <=> Cardiolipin + Glycerol (R07390, EC 2.7.8.-). Catalysed by cardiolipin synthase A/B: OB3045.
